AGORA 1.03 Streptococcus peroris ATCC 700780: Miscellaneous
Organism: Streptococcus peroris ATCC 700780
3 reactions and 2 genes.

1. NADH peroxidase
   Hydrogen peroxide + H+ + NADH <=> 2 H2O + NAD+  (cytosol)
   Genes: g.3605.peg.951 or g.3605.peg.951

2. Carboxylic Acid Dissociation
   CO2 + H2O <=> H+ + Bicarbonate  (cytosol)
   Genes: g.3605.peg.1556

3. Inorganic Triphosphatase, EC 3.6.1.25
   H2O + triphosphate(5-) => H+ + phosphate + Diphosphate  (cytosol)

Genes: g.3605.peg.951, g.3605.peg.1556